EMBL GEMs Clostridium polysaccharolyticum DSM 1801: Anaplerotic Reactions
Organism: Clostridium polysaccharolyticum DSM 1801
5 reactions and 5 genes.
The model file names no subsystems; reactions are grouped by the subsystem or pathway that their identifiers have in BiGG, VMH, KEGG or MetaCyc, so a group may be only a fragment of its pathway.

- L-Malate + NAD+ → CO2 + NADH + Pyruvate in the cytosol. Malic enzyme (NAD) (EC 1.1.1.39), encoded by WP_092475944.1.
- L-Malate + NADP+ → CO2 + NADPH + Pyruvate in the cytosol. Malic enzyme (NADP) (EC 1.1.1.40), encoded by WP_092475944.1.
- H2O + Diphosphate → H+ + 2 Phosphate in the cytosol. Inorganic diphosphatase (EC 3.6.1.1), encoded by WP_092474649.1 or WP_092478432.1 or WP_092478609.1.
- H2O + Inorganic triphosphate → H+ + Phosphate + Diphosphate in the cytosol. Inorganic triphosphatase (EC 3.6.1.25), encoded by WP_092474649.1.
- ATP + Oxaloacetate → ADP + CO2 + Phosphoenolpyruvate in the cytosol. Phosphoenolpyruvate carboxykinase (EC 4.1.1.49), encoded by WP_092477752.1.